Terpenoid backbone biosynthesis in [Brachyspira] sp. CAG:484 (metagenomic species pangenome msp_0328)
Subsystem of Gut microbiome atlas model msp_0328, a genome-scale metabolic model of [Brachyspira] sp. CAG:484 (metagenomic species pangenome msp_0328). It holds 16 reactions.
The model file names no subsystems; reactions are grouped by the subsystem or pathway that their identifiers have in BiGG, VMH, KEGG or MetaCyc, so a group may be only a fragment of its pathway.

1. (R)-Mevalonate:NADP+ oxidoreductase (CoA acylating) (rxn01501), EC 1.1.1.34
   2 NADP + CoA + Mevalonic acid <=> 2 NADPH + 2 H+ + HMG-CoA  (cytosol)

2. ATP:(R)-5-phosphomevalonate phosphotransferase (rxn02322), EC 2.7.4.2
   ATP + 5-phosphomevalonate <=> ADP + 5-diphosphomevalonate  (cytosol)

3. ATP:(R)-5-diphosphomevalonate carboxy-lyase (dehydrating) (rxn00829), EC 4.1.1.33
   ATP + 5-diphosphomevalonate => ADP + Phosphate + CO2 + Isopentenyldiphosphate  (cytosol)

4. Isopentenyl-diphosphate delta3-delta2-isomerase (rxn00830), EC 5.3.3.2
   Isopentenyldiphosphate <=> DMAPP  (cytosol)

5. Dimethylallyl-diphosphate:isopentenyl-diphosphate (rxn01213), EC 2.5.1.1, 2.5.1.10, 2.5.1.29
   Isopentenyldiphosphate + DMAPP => PPi + Geranyldiphosphate  (cytosol)

6. Geranyl-diphosphate:isopentenyl-diphosphate geranyltrans-transferase (rxn01466), EC 2.5.1.1, 2.5.1.10, 2.5.1.29
   Isopentenyldiphosphate + Geranyldiphosphate => PPi + Farnesyldiphosphate  (cytosol)

7. trans,trans-Farnesyl-diphosphate:isopentenyl-diphosphate (rxn01486), EC 2.5.1.29
   Isopentenyldiphosphate + Farnesyldiphosphate => PPi + Geranylgeranyl diphosphate  (cytosol)

8. Hexaprenyl-pyrophosphate-synthase (rxn13477), EC 2.5.1.83
   3 Isopentenyldiphosphate + Farnesyldiphosphate => 3 PPi + all-trans-Hexaprenyl diphosphate  (cytosol)

9. di-trans,poly-cis-Decaprenyl-diphosphate:isopentenyl-diphosphate (rxn04308), EC 2.5.1.31
   7 Isopentenyldiphosphate + trans,trans,cis-Geranylgeranyl diphosphate => 7 PPi + Bactoprenyl diphosphate  (cytosol)

10. CTP: 2-C-Methyl-D-erythritol 4-phosphate cytidylyltransferase (rxn03907), EC 2.7.7.60
   CTP + 2-C-methyl-D-erythritol4-phosphate <=> PPi + 4--cytidine5-diphospho-2-C-methyl-D-erythritol  (cytosol)

11. ATP: 4-(Cytidine 5'-diphospho)-2-C-methyl-D-erythritol (rxn03908), EC 2.7.1.148
   ATP + 4--cytidine5-diphospho-2-C-methyl-D-erythritol <=> ADP + 2-phospho-4--cytidine5-diphospho-2-C-methyl-D-erythritol  (cytosol)

12. 2-Phospho-4-(cytidine 5'-diphospho)-2-C-methyl-D-erythritol (rxn03910), EC 4.6.1.12
   CMP + 2-C-methyl-D-erythritol2-4-cyclodiphosphate => 2-phospho-4--cytidine5-diphospho-2-C-methyl-D-erythritol  (cytosol)

13. 1-Deoxy-D-xylulose-5-phosphate isomeroreductase (rxn03958), EC 1.1.1.267
   NADP + 2-C-methyl-D-erythritol4-phosphate <=> NADPH + H+ + 1-deoxy-D-xylulose5-phosphate  (cytosol)

14. (E)-4-hydroxy-3-methylbut-2-en-1-yl-diphosphate:oxidized ferredoxinoxidoreductase (hydrating) (rxn14070), EC 1.17.7.1
   2-C-methyl-D-erythritol2-4-cyclodiphosphate + 2 Reducedferredoxin <=> H2O + 1-Hydroxy-2-methyl-2-butenyl 4-diphosphate + 2 Oxidizedferredoxin  (cytosol)

15. isopentenyl-diphosphate:NAD(P)+ oxidoreductase (rxn04113), EC 1.17.1.2
   NADPH + H+ + 1-Hydroxy-2-methyl-2-butenyl 4-diphosphate => H2O + NADP + Isopentenyldiphosphate  (cytosol)

16. 1-hydroxy-2-methyl-2-(E)-butenyl 4-diphosphate reductase (dmpp) (rxn08352), EC 1.17.1.2
   NADH + H+ + 1-Hydroxy-2-methyl-2-butenyl 4-diphosphate => H2O + NAD + DMAPP  (cytosol)